One subsystem of AGORA2 Salmonella enterica subsp enterica serovar Typhimurium str STm9, a genome-scale metabolic model of Salmonella enterica subsp enterica serovar Typhimurium str STm9, version 2.01: 22 reactions and 21 genes.

reaction | equation | compartment | EC | gene rule | PMID
S-Adenosyl-L-methionine:zymosterol C-methyltransferase | S-Adenosyl-L-methionine + zymosterol <-> S-Adenosyl-L-homocysteine + Fecosterol + proton | cytosol | - | WP_000816247.1 or B577_RS41335 | -
S-Adenosyl-L-methionine: Cycloartenol Methyltransferase | S-Adenosyl-L-methionine + Cycloartenol <-> 24-Methylenecycloartanol + S-Adenosyl-L-homocysteine + proton | cytosol | - | B577_RS41335 or WP_000816247.1 | -
S-Adenosyl-L-methionine:cytochrome-c-L-lysine N6-methyltransferase | Protein N6,N6-dimethyl-L-lysine + S-Adenosyl-L-methionine <-> Protein N6,N6,N6-trimethyl-L-lysine + S-Adenosyl-L-homocysteine | cytosol | - | B577_RS38455 | -
S-Adenosyl-L-methionine:calmodulin-L-lysine N6-methyltransferase | S-Adenosyl-L-methionine + Calmodulin L-lysine <-> S-Adenosyl-L-homocysteine + Calmodulin N6-methyl-L-lysine + proton | cytosol | - | B577_RS38455 | -
S-adenosyl-L-methionine:16-methoxy-2,3-dihydro-3-hydroxytabersonine N-methyltransferase | 16-Methoxy-2,3-dihydro-3-hydroxytabersonine + S-Adenosyl-L-methionine <-> S-Adenosyl-L-homocysteine + Deacetoxyvindoline + proton | cytosol | - | WP_000805487.1 or B577_RS43870 | -
S-Adenosyl-L-methionine:5,7,4-trihydroxyflavone 4-O-methyltransferase | S-Adenosyl-L-methionine + Apigenin <-> Acacetin + S-Adenosyl-L-homocysteine + proton | cytosol | - | B577_RS30550 or WP_000098879.1 | -
hydroxycinnamoyl-CoA:anthocyanidin 3,5-diglucoside 5-O-glucoside-6-O-hydroxycinnamoyltransferase | Caffeoyl-CoA + Pelargonidin 3,5-di-beta-D-glucoside <-> Coenzyme A + proton + Pelargonidin 3-glucoside 5-caffeoylglucoside | cytosol | - | B577_RS46215 | -
hydroxycinnamoyl-CoA:anthocyanidin 3,5-diglucoside 5-O-glucoside-6-O-hydroxycinnamoyltransferase | Caffeoyl-CoA + Delphinidin 3,5-diglucoside <-> Coenzyme A + Delphinidin 3-glucoside 5-caffoyl-glucoside + proton | cytosol | - | B577_RS46215 | -
hydroxycinnamoyl-CoA:anthocyanidin 3,5-diglucoside 5-O-glucoside-6-O-hydroxycinnamoyltransferase | 4-coumaroyl-CoA(4-) + Pelargonidin 3,5-di-beta-D-glucoside <-> Pelargonidin 3-O-beta-D-glucoside 5-O-(6-coumaroyl-beta-D-glucoside) + Coenzyme A | cytosol | - | B577_RS46215 | -
hydroxycinnamoyl-CoA:anthocyanidin 3,5-diglucoside 5-O-glucoside-6-O-hydroxycinnamoyltransferase | 4-coumaroyl-CoA(4-) + Delphinidin 3,5-diglucoside <-> Delphinidin 3-O-beta-D-glucoside 5-O-(6-coumaroyl-beta-D-glucoside) + Coenzyme A | cytosol | - | B577_RS46215 | -
hydroxycinnamoyl-CoA:anthocyanidin 3,5-diglucoside 5-O-glucoside-6-O-hydroxycinnamoyltransferase | Caffeoyl-CoA + Cyanin <-> Cyanidin 3-glucoside 5-caffeoylglucoside + Coenzyme A + proton | cytosol | - | B577_RS46215 | -
hydroxycinnamoyl-CoA:anthocyanidin 3,5-diglucoside 5-O-glucoside-6-O-hydroxycinnamoyltransferase | 4-coumaroyl-CoA(4-) + Cyanin <-> Cyanidin 3-O-beta-D-glucoside 5-O-(6-coumaroyl-beta-D-glucoside) + Coenzyme A | cytosol | - | B577_RS46215 | -
Kievitone-hydrate hydro-lyase | Kievitone hydrate <-> Water + Kievitone | cytosol | - | B577_RS28695 | -
4-Methylumbelliferyl-acetate acylhydrolase | 4-Methylumbelliferyl acetate + Water <-> Acetate + proton + Hymecromone | cytosol | - | B577_RS36205 or WP_000801786.1 | -
Malonyl-CoA:anthranilate N-malonyltransferase | anthranilate + Malonyl-CoA <-> Coenzyme A + N-Malonylanthranilate | cytosol | - | B577_RS44025 or WP_001186673.1 | -
(R)-mandelate:NAD+ 2-oxidoreductase | Nicotinamide adenine dinucleotide + (R)-Mandelate <-> Benzoylformate + proton + Nicotinamide adenine dinucleotide - reduced | cytosol | - | WP_000799940.1 or B577_RS47770 or WP_001289141.1 | -
RCH2NH2:oxygen oxidoreductase(deaminating)(flavin-containing) | Water + proton + O2 + RCH2NH2 -> Aldehyde + Hydrogen peroxide + Ammonium | cytosol | - | WP_001094307.1 | -
quercetin:oxygen 2,3-oxidoreductase (decyclizing) | O2 + Quercetin <-> 2-Protocatechoylphloroglucinolcarboxylate + carbon monoxide | cytosol | - | WP_000639789.1 or WP_000809973.1 | -
(R)-(+)-Citronellal:NAD+ Oxidoreductase | Water + Nicotinamide adenine dinucleotide + (R)-(+)-Citronellal <-> Citronellate + 2 proton + Nicotinamide adenine dinucleotide - reduced | cytosol | - | WP_000799940.1 or B577_RS47770 or WP_001289141.1 | -
(S)-(-)-Citronellal:NAD+ Oxidoreductase | Water + Nicotinamide adenine dinucleotide + (S)-3,7-Dimethyloct-6-enal <-> Citronellate + 2 proton + Nicotinamide adenine dinucleotide - reduced | cytosol | - | B577_RS47770 or WP_000799940.1 or WP_001289141.1 | -
violaxanthin-neoxanthin isomerase (epoxide-opening) | Violaxanthin <-> Neoxanthin | cytosol | - | B577_RS33650 or B577_RS39425 | -
violaxanthin-neoxanthin isomerase (epoxide-opening) | 9-cis-Neoxanthin <-> 9-cis-Violaxanthin | cytosol | - | B577_RS33650 or B577_RS39425 | -

Genes: WP_000816247.1, B577_RS41335, B577_RS38455, B577_RS46215, B577_RS28695, B577_RS36205, WP_000801786.1, B577_RS44025, WP_001186673.1, WP_000805487.1, B577_RS43870, WP_000799940.1, B577_RS47770, WP_001289141.1, WP_001094307.1, WP_000639789.1, WP_000809973.1, B577_RS30550, WP_000098879.1, B577_RS33650, B577_RS39425

Subsystem: Flavonoid, isoflavonoid, and polyphenol metabolism